Citrate cycle (TCA cycle) - Methylomonas sp. DH-1
KEGG pathway mdh00020
Organism: Methylomonas sp. DH-1 (Prokaryotes > Bacteria > other Gammaproteobacteria > Methylomonas)
The steps and any description are KEGG's general ones. This genome's genes are matched to them by orthology.
Only part of this genome's gene assignments is listed here.
Class: Metabolism > Carbohydrate metabolism

Citrate cycle, second carbon oxidation, 2-oxoglutarate => oxaloacetate (module M00011, complete in this genome):
(1) 2-Oxoglutarate + Enzyme N6-(lipoyl)lysine => [Dihydrolipoyllysine-residue succinyltransferase] S-succinyldihydrolipoyllysine. 2-Oxoglutarate + Thiamin diphosphate <=> 3-Carboxy-1-hydroxypropyl-ThPP + CO2 (R00621, EC 1.2.4.2). Catalysed by 2-oxoglutarate dehydrogenase E1 component: sucA (AYM39_11985). Then: 3-Carboxy-1-hydroxypropyl-ThPP + Enzyme N6-(lipoyl)lysine <=> [Dihydrolipoyllysine-residue succinyltransferase] S-succinyldihydrolipoyllysine + Thiamin diphosphate (R03316, EC 1.2.4.2). Catalysed by 2-oxoglutarate dehydrogenase E1 component: sucA. Alternatively: 2-Oxoglutarate + Enzyme N6-(lipoyl)lysine <=> [Dihydrolipoyllysine-residue succinyltransferase] S-succinyldihydrolipoyllysine + CO2 (R01700, EC 1.2.4.2). Catalysed by 2-oxoglutarate dehydrogenase E1 component: sucA.
(2) [Dihydrolipoyllysine-residue succinyltransferase] S-succinyldihydrolipoyllysine <=> Succinyl-CoA + Enzyme N6-(dihydrolipoyl)lysine. Succinyl-CoA + Enzyme N6-(dihydrolipoyl)lysine <=> CoA + [Dihydrolipoyllysine-residue succinyltransferase] S-succinyldihydrolipoyllysine (R02570, EC 2.3.1.61). Catalysed by 2-oxoglutarate dehydrogenase E2 component (dihydrolipoamide succinyltransferase): AYM39_11990.
(3) Enzyme N6-(dihydrolipoyl)lysine <=> Enzyme N6-(lipoyl)lysine. Reaction R07618.
(4) Succinyl-CoA <=> Succinate. ATP + Succinate + CoA <=> ADP + Orthophosphate + Succinyl-CoA (R00405, EC 6.2.1.5). Catalysed by succinyl-CoA synthetase beta subunit: sucC (AYM39_18050).
(5) Succinate <=> Fumarate. Quinone + Succinate <=> Hydroquinone + Fumarate (R02164, EC 1.3.5.1). Catalysed by succinate dehydrogenase flavoprotein subunit: AYM39_09370.
(6) Fumarate <=> (S)-Malate. Reaction R01082.
(7) (S)-Malate => Oxaloacetate. Reaction R00342 or R00361.

Citrate cycle, first carbon oxidation, oxaloacetate => 2-oxoglutarate (module M00010, complete in this genome):
(1) Oxaloacetate + Acetyl-CoA <=> Citrate. Citrate + CoA <=> Acetyl-CoA + H2O + Oxaloacetate (R00351, EC 2.3.3.1). Catalysed by citrate synthase: gltA (AYM39_09355), gltA (AYM39_19030).
(2) Citrate <=> Isocitrate. Citrate <=> cis-Aconitate + H2O (R01325, EC 4.2.1.3). Catalysed by aconitate hydratase 2 / 2-methylisocitrate dehydratase: AYM39_11390. Then: Isocitrate <=> cis-Aconitate + H2O (R01900, EC 4.2.1.3). Catalysed by aconitate hydratase 2 / 2-methylisocitrate dehydratase: AYM39_11390. Alternatively: Citrate <=> Isocitrate (R01324, EC 4.2.1.3). Catalysed by aconitate hydratase 2 / 2-methylisocitrate dehydratase: AYM39_11390.
(3) Isocitrate => 2-Oxoglutarate. Reaction R01899 then R00268 or R00267 or R00709.

Pyruvate oxidation, pyruvate => acetyl-CoA (module M00307, complete in this genome):
(1) Pyruvate + Thiamin diphosphate => 2-(alpha-Hydroxyethyl)thiamine diphosphate. Pyruvate + Thiamin diphosphate <=> 2-(alpha-Hydroxyethyl)thiamine diphosphate + CO2 (R00014, EC 1.2.4.1). Catalysed by pyruvate dehydrogenase E1 component: aceE (AYM39_19380).
(2) 2-(alpha-Hydroxyethyl)thiamine diphosphate + Enzyme N6-(lipoyl)lysine <=> [Dihydrolipoyllysine-residue acetyltransferase] S-acetyldihydrolipoyllysine + Thiamin diphosphate (R03270, EC 1.2.4.1). Catalysed by pyruvate dehydrogenase E1 component: aceE.
(3) [Dihydrolipoyllysine-residue acetyltransferase] S-acetyldihydrolipoyllysine <=> Acetyl-CoA + Enzyme N6-(dihydrolipoyl)lysine. Reaction R02569.
- Alternative to steps 1-3: Pyruvate => Acetyl-CoA. Pyruvate + CoA + NAD+ <=> Acetyl-CoA + CO2 + NADH + H+ (R00209, EC 1.2.1.104). Catalysed by pyruvate dehydrogenase E1 component: aceE. Alternatively: 2 Reduced ferredoxin + Acetyl-CoA + CO2 + 2 H+ <=> 2 Oxidized ferredoxin + Pyruvate + CoA (R01196, EC 1.2.7.1). Catalysed by pyruvate-ferredoxin/flavodoxin oxidoreductase: AYM39_15430. Alternatively: Pyruvate + CoA + Oxidized flavodoxin <=> Acetyl-CoA + CO2 + Reduced flavodoxin (R10866, EC 1.2.8.1). Catalysed by pyruvate-ferredoxin/flavodoxin oxidoreductase: AYM39_15430.
(4) Enzyme N6-(dihydrolipoyl)lysine <=> Enzyme N6-(lipoyl)lysine. Reaction R07618.

Further reactions:
- Pyruvate => Oxaloacetate. ATP + Pyruvate + HCO3- <=> ADP + Orthophosphate + Oxaloacetate (R00344, EC 6.4.1.1). Catalysed by pyruvate carboxylase subunit A: AYM39_19225.

Modules complete in this genome:
- Citrate cycle, first carbon oxidation, oxaloacetate => 2-oxoglutarate (M00010)
- Citrate cycle, second carbon oxidation, 2-oxoglutarate => oxaloacetate (M00011)
- Pyruvate oxidation, pyruvate => acetyl-CoA (M00307)
